One subsystem of AGORA2 Bacillus cereus BAG1X1 1, a genome-scale metabolic model of Bacillus cereus BAG1X1 1, version 2.01: 29 reactions and 41 genes.

1. 4-amino-4-deoxychorismate synthase, EC 2.6.1.85
   chorismate + L-glutamine => 4-amino-4-deoxychorismate + L-glutamate  (cytosol)
   Genes: 1053170.3.8_21.peg or 1053170.3.9_22.peg

2. 4-aminobenzoate synthase, EC 4.1.3.38
   4-amino-4-deoxychorismate => 4-Aminobenzoate + H+ + Pyruvate  (cytosol)
   Genes: 1053170.3.7.peg

3. dihydropteroate synthase, EC 2.5.1.15
   2-Amino-4-hydroxy-6-hydroxymethyl-7,8-dihydropteridine + 4-Aminobenzoate => Dihydropteroate + H2O  (cytosol)
   Genes: (ICC_RS00035 or WP_016079503.1) or WP_016081178.1

4. dihydrofolate synthase, EC 6.3.2.12
   ATP + Dihydropteroate + L-glutamate => ADP + 7,8-Dihydrofolate + H+ + phosphate  (cytosol)
   Genes: 1053170.3.1092_11_19.peg

5. dihydrofolate reductase, EC 1.5.1.3
   7,8-Dihydrofolate + NADP+ <=> Folate + NADPH  (cytosol)
   Genes: ICC_RS27880 or WP_016081787.1 or ICC_RS16490

6. Dihydrofolate Reductase, EC 1.5.1.3
   7,8-Dihydrofolate + H+ + NADPH <=> NADP+ + 5,6,7,8-Tetrahydrofolate  (cytosol)
   Genes: 1053170.3.3401_12.peg or 1053170.3.5721_12.peg or 1053170.3.6_16.peg

7. 5-Formyltetrahydrofolate:L-glutamate N-formiminotransferase
   5-formyltetrahydrofolate(2-) + L-glutamate <=> H+ + N-Formyl-L-glutamate + 5,6,7,8-Tetrahydrofolate  (cytosol)
   Genes: ICC_RS08420 or WP_016080513.1

8. TetrahydrofolateL-glutamate gamma-ligase (ADP-forming), EC 6.3.2.17
   ATP + L-glutamate + 5,6,7,8-Tetrahydrofolate => ADP + H+ + phosphate + Tetrahydrofolyl-[Glu](2)  (cytosol)
   Genes: 1053170.3.1092_11_19.peg

9. Formate-Tetrahydrofolate Ligase, EC 6.3.2.17
   ATP + Formate + 5,6,7,8-Tetrahydrofolate => 10-Formyltetrahydrofolate + ADP + phosphate  (cytosol)
   Genes: WP_043315702.1 or ICC_RS17230

10. Folylpolyglutamate Synthetase (10Fthf), EC 6.3.2.17
   10-Formyltetrahydrofolate + ATP + 4 L-glutamate => 10-formyltetrahydrofolate-[Glu](5) + ADP + 3 H2O + H+ + phosphate  (cytosol)
   Genes: ICC_RS05380 and ICC_RS05380

11. Methenyltetrahydrofolate Cyclohydrolase, EC 3.5.4.9
   H2O + 5,10-Methenyltetrahydrofolate <=> 10-Formyltetrahydrofolate + H+  (cytosol)
   Genes: (ICC_RS17230 or WP_043315702.1) or (ICC_RS06745 and ICC_RS06745)

12. Glutamate formiminotransferase (EC 2.1.2.5) @ Glutamate formyltransferase
   5-Formiminotetrahydrofolate + L-glutamate <=> N-Formimidoyl-L-glutamate + H+ + 5,6,7,8-Tetrahydrofolate  (cytosol)
   Genes: WP_016080513.1 or ICC_RS08420

13. Glycine Cleavage System, EC 2.1.2.10
   Glycine + NAD+ + 5,6,7,8-Tetrahydrofolate => CO2 + 5,10-Methylenetetrahydrofolate + NADH + Ammonium  (cytosol)
   Genes: ICC_RS29445 or WP_016083736.1

14. methylenetetrahydrofolate reductase NADPH2, EC 1.5.1.20
   5-Methyltetrahydrofolate + NADP+ <=> 2 H+ + 5,10-Methylenetetrahydrofolate + NADPH  (cytosol)
   Genes: ICC_RS06370

15. Methylenetetrahydrofolate Dehydrogenase (NADP), EC 1.5.1.5
   5,10-Methylenetetrahydrofolate + NADP+ <=> 5,10-Methenyltetrahydrofolate + NADPH  (cytosol)
   Genes: ICC_RS06745 and ICC_RS06745

16. aminomethyltransferase
   5-formyltetrahydrofolate(2-) + H+ <=> H2O + 5,10-Methenyltetrahydrofolate  (cytosol)
   Genes: ICC_RS29445 or WP_016083736.1

17. rxn03005
   N2-Formyl-N1-(5-phospho-D-ribosyl)glycinamide + 2 H+ + 5,6,7,8-Tetrahydrofolate <=> N1-(5-Phospho-D-ribosyl)glycinamide + H2O + 5,10-Methenyltetrahydrofolate  (cytosol)
   Genes: WP_016083736.1 or ICC_RS29445

18. dihydropteroate synthase, EC 2.5.1.15
   2-Amino-4-hydroxy-6-hydroxymethyl-7,8-dihydropteridine diphosphate + 4-Aminobenzoate => Dihydropteroate + Diphosphate  (cytosol)
   Genes: 1053170.3.6_16.peg

19. alkaline phosphatase (Dihydroneopterin), EC 3.1.3.1
   7,8-dihydroneopterin 3-triphosphate(4-) + 3 H2O => Dihydroneopterin + 2 H+ + 3 phosphate  (cytosol)
   Genes: WP_016082740.1 or WP_016081139.1 or WP_016082504.1 or ICC_RS05925 or WP_000454754.1 or WP_000714912.1 or ICC_RS12610 or WP_016079801.1 or WP_000434876.1 or WP_016079930.1

20. dihydroneopterin aldolase, EC 4.1.2.25
   Dihydroneopterin => 2-Amino-4-hydroxy-6-hydroxymethyl-7,8-dihydropteridine + glycolaldehyde  (cytosol)
   Genes: 1053170.3.5_7.peg

21. 2-amino-4-hydroxy-6-hydroxymethyldihydropteridine diphosphokinase, EC 2.7.6.3
   2-Amino-4-hydroxy-6-hydroxymethyl-7,8-dihydropteridine + ATP => 2-Amino-4-hydroxy-6-hydroxymethyl-7,8-dihydropteridine diphosphate + AMP + H+  (cytosol)
   Genes: 1053170.3.4.peg

22. Meso-diaminopimelate D-dehydrogenase, EC 1.4.1.16
   meso-2,6-Diaminoheptanedioate + H2O + NADP+ <=> H+ + L-2-Amino-6-oxopimelate + NADPH + Ammonium  (cytosol)
   Genes: 1053170.3.4200.peg

23. Dihydroneopterin triphosphate pyrophosphatase, EC 3.6.1.-
   7,8-dihydroneopterin 3-triphosphate(4-) + H2O => Dihydroneopterin monophosphate + H+ + Diphosphate  (cytosol)

24. Dihydroneopterin monophosphate dephosphorylase, EC 3.6.1.-
   Dihydroneopterin monophosphate + H2O => Dihydroneopterin + phosphate  (cytosol)

25. 5-Formethyltetrahydrofolate Cyclo-Ligase, EC 6.3.3.2
   5-formyltetrahydrofolate(2-) + ATP => ADP + 5,10-Methenyltetrahydrofolate + phosphate  (cytosol)
   Genes: WP_016080277.1 or ICC_RS06320

26. GTP 7, 8-8, 9-Dihydrolase, EC 3.5.4.16
   GTP + H2O => Formamidopyrimidine nucleoside triphosphate  (cytosol)
   Genes: (ICC_RS27045 or ICC_RS19935) or (WP_016081124.1 or ICC_RS12510)

27. Formamidopyrimidine Nucleoside Triphosphate 7, 8-8, 9-Dihydrolase, EC 3.5.4.16
   Formamidopyrimidine nucleoside triphosphate + H2O => 2,5-Diaminopyrimidine nucleoside triphosphate + Formate + H+  (cytosol)
   Genes: (ICC_RS27045 or ICC_RS19935) or (WP_016081124.1 or ICC_RS12510)

28. GTP 7, 8-8, 9-Dihydrolase, EC 3.5.4.16
   2,5-Diaminopyrimidine nucleoside triphosphate => 2,5-Diamino-6-(5-triphosphoryl-3,4-trihydroxy-2-oxopentyl)- amino-4-oxopyrimidine  (cytosol)
   Genes: (ICC_RS19935 or ICC_RS27045) or (ICC_RS12510 or WP_016081124.1)

29. 2-Amino-4-Hydroxy-6- (Erythro-1, 2, 3-Trihydroxypropyl) Dihydropteridine Triphosphate 7, 8-8, 9-Dihydrolase, EC 3.5.4.16
   7,8-dihydroneopterin 3-triphosphate(4-) + H2O => 2,5-Diamino-6-(5-triphosphoryl-3,4-trihydroxy-2-oxopentyl)- amino-4-oxopyrimidine  (cytosol)
   Genes: (ICC_RS27045 or ICC_RS19935) or (ICC_RS12510 or WP_016081124.1)

Subsystem: Folate metabolism